Glycine, serine and threonine metabolism in an organism or community that the file does not name
Subsystem of GCF_964252475.1 (pascalaldo/bigg_models_data), a genome-scale metabolic model of an organism or community that the file does not name. It holds 3 reactions and 2 genes.
The model file names no subsystems; reactions are grouped by the subsystem or pathway that their identifiers have in BiGG, VMH, KEGG or MetaCyc, so a group may be only a fragment of its pathway.

1. SERDA
   L-Serine => 2-aminoprop-2-enoate + H2O + H+  (cytosol)
   Genes: CLOINNGCF_964252475_12090

2. APDH
   2-aminoprop-2-enoate + H2O + H+ => Ammonium + Pyruvate  (cytosol)

3. Serine racemase (SERR), EC 5.1.1.10, 5.1.1.18
   L-Serine <=> D-Serine  (cytosol)
   Genes: CLOINNGCF_964252475_17210

Genes: CLOINNGCF_964252475_12090, CLOINNGCF_964252475_17210